Pyrimidine metabolism in Erwinia billingiae Eb661
Subsystem of KBase model GCF_000196615.1, a genome-scale metabolic model of Erwinia billingiae Eb661. It holds 56 reactions and 44 genes.
The model file names no subsystems; reactions are grouped by the subsystem or pathway that their identifiers have in BiGG, VMH, KEGG or MetaCyc, so a group may be only a fragment of its pathway.

reaction | equation | compartment | EC | gene rule | PMID
ATP:CMP phosphotransferase | ATP + CMP + H+ <=> ADP + CDP | cytosol | 2.7.4.14, 2.7.4.25 | cmk | -
2'-Deoxycytidine diphosphate:oxidized-thioredoxin 2'-oxidoreductase | CDP + trdrd => H2O + dCDP + trdox | cytosol | 1.17.4.1 | nrdB or (nrdF and nrdI and nrdE) or nrdA | -
ATP:dCDP phosphotransferase | ATP + dCDP <=> ADP + dCTP | cytosol | 2.7.4.6 | ndk | -
dCTP:cytidine 5'-phosphotransferase | dCTP + Cytidine <=> CMP + H+ + dCDP | cytosol | 2.7.1.48 | udk | -
ATP:dCMP phosphotransferase | ATP + H+ + dCMP <=> ADP + dCDP | cytosol | 2.7.4.14, 2.7.4.25 | cmk | -
dCTP:uridine 5'-phosphotransferase | Uridine + dCTP <=> H+ + UMP + dCDP | cytosol | 2.7.1.48 | udk | -
dATP:uridine 5'-phosphotransferase | dATP + Uridine <=> H+ + UMP + dADP | cytosol | 2.7.1.48 | udk | -
dTTP:uridine 5'-phosphotransferase | Uridine + TTP <=> H+ + UMP + dTDP | cytosol | 2.7.1.48 | udk | -
UTP:uridine 5'-phosphotransferase | UTP + Uridine <=> UDP + H+ + UMP | cytosol | 2.7.1.48 | udk | -
dGTP:uridine 5'-phosphotransferase | dGTP + Uridine <=> H+ + UMP + dGDP | cytosol | 2.7.1.48 | udk | -
GTP:uridine 5'-phosphotransferase | GTP + Uridine <=> GDP + H+ + UMP | cytosol | 2.7.1.48 | udk | -
ATP:uridine 5'-phosphotransferase | ATP + Uridine <=> ADP + H+ + UMP | cytosol | 2.7.1.48 | udk | -
dUTP:uridine 5'-phosphotransferase | Uridine + dUTP <=> H+ + UMP + dUDP | cytosol | 2.7.1.48 | udk | -
ITP:uridine 5'-phosphotransferase | ITP + Uridine <=> H+ + IDP + UMP | cytosol | 2.7.1.48 | udk | -
ITP:cytidine 5'-phosphotransferase | ITP + Cytidine <=> CMP + H+ + IDP | cytosol | 2.7.1.48 | cmk | -
dUTP:cytidine 5'-phosphotransferase | dUTP + Cytidine <=> CMP + H+ + dUDP | cytosol | 2.7.1.48 | udk | -
ATP:dUDP phosphotransferase | ATP + dUDP <=> ADP + dUTP | cytosol | 2.7.4.6 | ndk | -
dUTP nucleotidohydrolase | H2O + dUTP => PPi + 2 H+ + dUMP | cytosol | 3.6.1.19, 3.6.1.23 | dut | -
ATP:deoxyuridine 5'-phosphotransferase | ATP + Deoxyuridine <=> ADP + H+ + dUMP | cytosol | 2.7.1.21 | tdk | -
2'-Deoxyuridine 5'-monophosphate phosphohydrolase | H2O + dUMP => Phosphate + Deoxyuridine | cytosol | 3.1.3.5 | surE | -
deoxyuridine:orthophosphate 2-deoxy-D-ribosyltransferase | Phosphate + Deoxyuridine <=> Uracil + deoxyribose-1-phosphate | cytosol | 2.4.2.1, 2.4.2.23, 2.4.2.3 | deoD | -
uracil hydro-lyase (adding D-ribose 5-phosphate;pseudouridine-5'-phosphate-forming) | Uracil + ribose-5-phosphate => H2O + Pseudouridine 5'-phosphate | cytosol | 3.2.-.-, 4.2.1.70 | (truA and truB) or (rluE and rsuA and rluB and rluC and rluD and rluA) | -
UMP:diphosphate phospho-alpha-D-ribosyltransferase | Uracil + PRPP => PPi + H+ + UMP | cytosol | 2.4.2.9 | upp | -
Uridine:phosphate alpha-D-ribosyltransferase | Phosphate + Uridine <=> Uracil + Ribose 1-phosphate | cytosol | 2.4.2.2, 2.4.2.3 | udp | -
thymidine:phosphate deoxy-alpha-D-ribosyltransferase | Phosphate + Thymidine <=> Thymine + deoxyribose-1-phosphate | cytosol | 2.4.2.2, 2.4.2.4 | deoA | -
5,10-Methylenetetrahydrofolate:dUMP C-methyltransferase | 5-10-Methylenetetrahydrofolate + dUMP => dTMP + Dihydrofolate | cytosol | 2.1.1.45 | thyA | -
ATP:thymidine 5'-phosphotransferase | ATP + Thymidine <=> ADP + H+ + dTMP | cytosol | 2.7.1.21 | tdk | -
ATP:dTMP phosphotransferase | ATP + H+ + dTMP <=> ADP + dTDP | cytosol | 2.7.4.12, 2.7.4.13, 2.7.4.9 | EBC_RS15430 and tmk | -
dTTP:cytidine 5'-phosphotransferase | TTP + Cytidine <=> CMP + H+ + dTDP | cytosol | 2.7.1.48 | udk | -
ATP:dTDP phosphotransferase | ATP + dTDP <=> ADP + TTP | cytosol | 2.7.4.6 | ndk | -
dGTP:cytidine 5'-phosphotransferase | dGTP + Cytidine <=> CMP + H+ + dGDP | cytosol | 2.7.1.48 | udk | -
dATP:cytidine 5'-phosphotransferase | dATP + Cytidine <=> CMP + H+ + dADP | cytosol | 2.7.1.48 | udk | -
dCTP aminohydrolase | H2O + H+ + dCTP => NH3 + dUTP | cytosol | 3.5.4.13 | dcd | -
NADPH:oxidized-thioredoxin oxidoreductase | NADPH + H+ + trdox <=> NADP + trdrd | cytosol | 1.6.4.5, 1.8.1.9 | trxB | -
2'-Deoxyuridine 5'-triphosphate:oxydized-thioredoxin 2'-oxidoreductase | CTP + trdrd => H2O + dCTP + trdox | cytosol | 1.17.4.2 | nrdD | -
2'-Deoxyuridine 5'-triphosphate:oxydized-thioredoxin 2'-oxidoreductase | UTP + trdrd => H2O + dUTP + trdox | cytosol | 1.17.4.2 | nrdD | -
2'-Deoxyuridine 5'-diphosphate:oxidized-thioredoxin 2'-oxidoreductase | UDP + trdrd => H2O + dUDP + trdox | cytosol | 1.17.4.1 | nrdB or (nrdF and nrdI and nrdE) or nrdA | -
ATP:CDP phosphotransferase | ATP + CDP <=> ADP + CTP | cytosol | 2.7.4.6 | ndk | -
UTP:ammonia ligase(ADP-forming) | ATP + NH3 + UTP <=> ADP + Phosphate + CTP + 2 H+ | cytosol | 6.3.4.2 | pyrG | -
CTP aminohydrolase | H2O + CTP + H+ => NH3 + UTP | cytosol | 3.5.4.13 | dcd | -
UTP:L-glutamine amido-ligase (ADP-forming) | H2O + ATP + L-Glutamine + UTP => ADP + Phosphate + L-Glutamate + CTP + 2 H+ | cytosol | 6.3.4.2 | pyrG | -
UTP:cytidine 5'-phosphotransferase | UTP + Cytidine <=> UDP + CMP + H+ | cytosol | 2.7.1.48 | udk | -
ATP:UDP phosphotransferase | ATP + UDP <=> ADP + UTP | cytosol | 2.7.4.6 | ndk | -
Cytosine aminohydrolase | H2O + H+ + Cytosine => NH3 + Uracil | cytosol | 3.5.4.1 | EBC_RS15285 and EBC_RS18100 and EBC_RS18135 and EBC_RS22595 | -
Orotidine-5'-phosphate:diphosphate phospho-alpha-D-ribosyl-transferase | PRPP + Orotate => PPi + H+ + Orotidylic acid | cytosol | 2.4.2.10 | pyrE | -
orotidine-5'-phosphate carboxy-lyase (UMP-forming) | H+ + Orotidylic acid => CO2 + UMP | cytosol | 4.1.1.23 | pyrF | -
(S)-Dihydroorotate amidohydrolase | H2O + S-Dihydroorotate <=> H+ + N-Carbamoyl-L-aspartate | cytosol | 3.5.2.3 | pyrC and EBC_RS24150 | -
GTP:cytidine 5'-phosphotransferase | GTP + Cytidine <=> GDP + CMP + H+ | cytosol | 2.7.1.-, 2.7.1.48 | udk | -
2',3'-Cyclic CMP 3'-nucleotidohydrolase | H2O + 2',3'-Cyclic CMP => H+ + 3'-CMP | cytosol | 3.1.4.16 | EBC_RS03905 | -
2',3'-Cyclic UMP 3'-nucleotidohydrolase | H2O + 2',3'-Cyclic UMP => H+ + 3'-UMP | cytosol | 3.1.4.16 | EBC_RS03905 | -
5-Methylcytosine aminohydrolase | H2O + H+ + 5-Methylcytosine => NH3 + Thymine | cytosol | 3.5.4.1 | EBC_RS15285 and EBC_RS18100 and EBC_RS18135 and EBC_RS22595 | -
hydrogen-carbonate:L-glutamine amido-ligase (ADP-forming, carbamate-phosphorylating) | H2O + 2 ATP + L-Glutamine + H2CO3 => 2 ADP + Phosphate + L-Glutamate + 2 H+ + Carbamoylphosphate | cytosol | 6.3.5.5 | carB and carA | -
Carbamoyl-phosphate:L-aspartate carbamoyltransferase | L-Aspartate + Carbamoylphosphate => Phosphate + H+ + N-Carbamoyl-L-aspartate | cytosol | 2.1.3.2 | pyrB or pyrI | -
ATP:cytidine 5'-phosphotransferase | ATP + Cytidine <=> ADP + CMP + H+ | cytosol | 2.7.1.-, 2.7.1.213, 2.7.1.48 | udk | -
Deoxycytidine aminohydrolase | H2O + H+ + Deoxycytidine => NH3 + Deoxyuridine | cytosol | 3.5.4.14, 3.5.4.5 | cdd | -
Cytidine aminohydrolase | H2O + H+ + Cytidine <=> NH3 + Uridine | cytosol | 3.5.4.5 | cdd | -

Genes: cmk, ndk, udk, nrdD, pyrF, EBC_RS15285, EBC_RS18100, EBC_RS18135, EBC_RS22595, pyrE, pyrC, EBC_RS24150, EBC_RS03905, deoA, tdk, truA, truB, rluE, rsuA, rluB, rluC, rluD, rluA, upp, pyrG, pyrB, pyrI, dcd, carB, carA, udp, cdd, nrdB, nrdF, nrdI, nrdE, nrdA, surE, deoD, dut, EBC_RS15430, tmk, trxB, thyA